Pyruvate metabolism in an organism or community that the file does not name
Subsystem of ModelinRefCondition_glx_c (bgoli/cbmpy-dev), a genome-scale metabolic model of an organism or community that the file does not name. It holds 5 reactions.
The model file names no subsystems; reactions are grouped by the subsystem or pathway that their identifiers have in BiGG, VMH, KEGG or MetaCyc, so a group may be only a fragment of its pathway.

1. D-Lactaldehyde_NAD+ oxidoreductase (glutathione-formylating) (LALDO)
   NAD+ + Reduced glutathione + D-Lactaldehyde ⇌ H+ + NADH + (R)-S-Lactoylglutathione  (cytosol)

2. D-lactate dehydrogenase (LDH_D), EC 1.1.1.28
   NAD+ + D-Lactate ⇌ H+ + NADH + Pyruvate  (cytosol)

3. acetate kinase (ACKr), EC 2.7.2.1, 2.7.2.15
   ATP + Acetate ⇌ ADP + Acetyl phosphate  (cytosol)

4. phosphotransacetylase (PTAr), EC 2.3.1.8
   Acetyl-CoA + Phosphate ⇌ CoA + Acetyl phosphate  (cytosol)

5. acetyl-CoA synthetase (ACS), EC 6.2.1.1
   ATP + CoA + Acetate → Diphosphate + Acetyl-CoA + AMP  (cytosol)